. (ModelSEED/MicrobiomeNotebooks): Pentose phosphate pathway
Organism: Bacteroides eggerthii DSM 20697
12 reactions and 11 genes.
The model file names no subsystems; reactions are grouped by the subsystem or pathway that their identifiers have in BiGG, VMH, KEGG or MetaCyc, so a group may be only a fragment of its pathway.

1. ATP:D-ribose 5-phosphotransferase (rxn00772_c0), EC 2.7.1.15
   ATP + D-Ribose → ADP + H+ + ribose-5-phosphate  (cytosol)
   Genes: LKAJBD_01630 or LKAJBD_09940

2. D-ribose-5-phosphate aldose-ketose-isomerase (rxn00777_c0), EC 5.3.1.6
   ribose-5-phosphate ⇌ D-Ribulose5-phosphate  (cytosol)
   Genes: LKAJBD_09250

3. D-Ribulose-5-phosphate 3-epimerase (rxn01116_c0), EC 5.1.3.1
   D-Ribulose5-phosphate ⇌ D-Xylulose5-phosphate  (cytosol)
   Genes: LKAJBD_00270

4. Sedoheptulose-7-phosphate:D-glyceraldehyde-3-phosphate glycolaldehyde transferase (rxn01200_c0), EC 2.2.1.1
   Glyceraldehyde3-phosphate + Sedoheptulose7-phosphate ⇌ ribose-5-phosphate + D-Xylulose5-phosphate  (cytosol)
   Genes: LKAJBD_09255

5. ATP:D-ribose-5-phosphate diphosphotransferase (rxn00770_c0), EC 2.7.6.1
   ATP + ribose-5-phosphate ⇌ AMP + H+ + PRPP  (cytosol)
   Genes: LKAJBD_12095

6. ATP:2-dehydro-3-deoxy-D-gluconate 6-phosphotransferase (rxn01123_c0), EC 2.7.1.178, 2.7.1.45
   ATP + 2-keto-3-deoxygluconate → ADP + H+ + 2-Keto-3-deoxy-6-phosphogluconate  (cytosol)
   Genes: LKAJBD_10535

7. 2-dehydro-3-deoxy-D-gluconate-6-phosphate D-glyceraldehyde-3-phosphate-lyase (rxn03884_c0), EC 4.1.2.-, 4.1.2.14
   2-Keto-3-deoxy-6-phosphogluconate → Pyruvate + Glyceraldehyde3-phosphate  (cytosol)
   Genes: LKAJBD_10540

8. 2-dehydro-3-deoxy-D-gluconate D-glyceraldehyde-lyase (pyruvate-forming) (rxn15750_c0), EC 4.1.2.-, 4.1.2.51
   2-keto-3-deoxygluconate ⇌ Pyruvate + D-Glyceraldehyde  (cytosol)
   Genes: LKAJBD_10540

9. 2-deoxy-D-ribose-5-phosphate acetaldehyde-lyase (D-glyceraldehyde-3-phosphate-forming) (rxn00784_c0), EC 4.1.2.4
   deoxyribose-5-phosphate ⇌ Acetaldehyde + Glyceraldehyde3-phosphate  (cytosol)
   Genes: LKAJBD_03135

10. 6-Phospho-D-glucono-1,5-lactone lactonohydrolase (rxn01476_c0), EC 3.1.1.31
   H2O + 6-phospho-D-glucono-1-5-lactone → H+ + 6-Phospho-D-gluconate  (cytosol)
   Genes: LKAJBD_13160 or LKAJBD_13160

11. 6-Phospho-D-gluconate:NADP+ 2-oxidoreductase (decarboxylating) (rxn01115_c0), EC 1.1.1.351, 1.1.1.44
   NADP + 6-Phospho-D-gluconate → NADPH + CO2 + D-Ribulose5-phosphate  (cytosol)
   Genes: LKAJBD_13170

12. Deoxyribokinase (rxn01987_c0), EC 2.7.1.15
   ADP + H+ + deoxyribose-5-phosphate ⇌ ATP + Thyminose  (cytosol)
   Genes: LKAJBD_01630 or LKAJBD_09940

Genes: LKAJBD_10540, LKAJBD_09250, LKAJBD_01630, LKAJBD_09940, LKAJBD_10535, LKAJBD_00270, LKAJBD_13160, LKAJBD_03135, LKAJBD_12095, LKAJBD_13170, LKAJBD_09255